ecModel_batch (SysBioChalmers/EnzymeConstrained_humanModels): Miscellaneous
Organism: Homo sapiens
114 reactions and 37 genes.

1. HMR_5363, EC 3.6.1.25
   H2O + triphosphate -> H+ + Pi + PPi  (cytosol)

2. HMR_8617
   H2O + triphosphate -> H+ + Pi + PPi  (mitochondria)

3. HMR_5128
   NH4+ -> H+ + NH3  (extracellular)

4. (reversible) (HMR_5128_REV)
   H+ + NH3 -> NH4+  (extracellular)

5. (arm) (arm_HMR_3955)
   CO2 + H2O -> pmet_HMR_3955  (cytosol)
   Genes: CA2 or CA9 or NAE1 or CA5B

6. (No1) (HMR_3955No1)
   6.6138e-11 prot_P00918 [extracellular] + pmet_HMR_3955 [cytosol] -> H+ [cytosol] + HCO3- [cytosol]
   Genes: CA2

7. (No2) (HMR_3955No2)
   6.6138e-11 prot_Q16790 [extracellular] + pmet_HMR_3955 [cytosol] -> H+ [cytosol] + HCO3- [cytosol]
   Genes: CA9

8. (No3) (HMR_3955No3)
   6.6138e-11 prot_Q13564 [extracellular] + pmet_HMR_3955 [cytosol] -> H+ [cytosol] + HCO3- [cytosol]
   Genes: NAE1

9. (No4) (HMR_3955No4)
   6.6138e-11 prot_Q9Y2D0 [extracellular] + pmet_HMR_3955 [cytosol] -> H+ [cytosol] + HCO3- [cytosol]
   Genes: CA5B

10. (arm) (arm_HMR_3984)
   2 H2O2 -> pmet_HMR_3984  (peroxisome)
   Genes: CAT or ABTB2

11. (No1) (HMR_3984No1)
   2.5602e-09 prot_P04040 [extracellular] + pmet_HMR_3984 [peroxisome] -> 2 H2O [peroxisome] + O2 [peroxisome]
   Genes: CAT

12. (No2) (HMR_3984No2)
   pmet_HMR_3984 [peroxisome] + 2.5602e-09 prot_Q8N961 [extracellular] -> 2 H2O [peroxisome] + O2 [peroxisome]
   Genes: ABTB2

13. (arm) (arm_HMR_4201)
   H2O2 + methanol -> pmet_HMR_4201  (cytosol)
   Genes: PRDX6 or CAT or PXDN

14. (No1) (HMR_4201No1)
   2.9026e-07 prot_P30041 [extracellular] + pmet_HMR_4201 [cytosol] -> formaldehyde [cytosol] + 2 H2O [cytosol]
   Genes: PRDX6

15. (No2) (HMR_4201No2)
   1.2801e-09 prot_P04040 [extracellular] + pmet_HMR_4201 [cytosol] -> formaldehyde [cytosol] + 2 H2O [cytosol]
   Genes: CAT

16. (No3) (HMR_4201No3)
   4.5314e-05 prot_Q92626 [extracellular] + pmet_HMR_4201 [cytosol] -> formaldehyde [cytosol] + 2 H2O [cytosol]
   Genes: PXDN

17. (arm) (arm_HMR_4202)
   methanol + NAD+ -> pmet_HMR_4202  (cytosol)
   Genes: ADHFE1 or ADH6 or PTGR3 or ADH5

18. (No1) (HMR_4202No1)
   0.0064977 prot_Q8IWW8 [extracellular] + pmet_HMR_4202 [cytosol] -> formaldehyde [cytosol] + H+ [cytosol] + NADH [cytosol]
   Genes: ADHFE1

19. (No2) (HMR_4202No2)
   0.00038742 prot_P28332 [extracellular] + pmet_HMR_4202 [cytosol] -> formaldehyde [cytosol] + H+ [cytosol] + NADH [cytosol]
   Genes: ADH6

20. (No3) (HMR_4202No3)
   0.00057249 prot_Q8N4Q0 [extracellular] + pmet_HMR_4202 [cytosol] -> formaldehyde [cytosol] + H+ [cytosol] + NADH [cytosol]
   Genes: PTGR3

21. (No4) (HMR_4202No4)
   1.5288e-07 prot_P11766 [extracellular] + pmet_HMR_4202 [cytosol] -> formaldehyde [cytosol] + H+ [cytosol] + NADH [cytosol]
   Genes: ADH5

22. (arm) (arm_HMR_5406)
   CO2 + H2O -> pmet_HMR_5406  (cytosol)
   Genes: CA2 or CA9 or NAE1 or CA5B

23. (No1) (HMR_5406No1)
   6.6138e-11 prot_P00918 [extracellular] + pmet_HMR_5406 [cytosol] -> carbonate [cytosol]
   Genes: CA2

24. (reversible) (arm) (arm_HMR_5406_REV)
   carbonate -> pmet_HMR_5406_REV  (cytosol)
   Genes: CA2 or CA9 or NAE1 or CA5B

25. (reversible) (No1) (HMR_5406_REVNo1)
   6.6138e-11 prot_P00918 [extracellular] + pmet_HMR_5406_REV [cytosol] -> CO2 [cytosol] + H2O [cytosol]
   Genes: CA2

26. (reversible) (No2) (HMR_5406_REVNo2)
   6.6138e-11 prot_Q16790 [extracellular] + pmet_HMR_5406_REV [cytosol] -> CO2 [cytosol] + H2O [cytosol]
   Genes: CA9

27. (reversible) (No3) (HMR_5406_REVNo3)
   6.6138e-11 prot_Q13564 [extracellular] + pmet_HMR_5406_REV [cytosol] -> CO2 [cytosol] + H2O [cytosol]
   Genes: NAE1

28. (reversible) (No4) (HMR_5406_REVNo4)
   6.6138e-11 prot_Q9Y2D0 [extracellular] + pmet_HMR_5406_REV [cytosol] -> CO2 [cytosol] + H2O [cytosol]
   Genes: CA5B

29. (No2) (HMR_5406No2)
   6.6138e-11 prot_Q16790 [extracellular] + pmet_HMR_5406 [cytosol] -> carbonate [cytosol]
   Genes: CA9

30. (No3) (HMR_5406No3)
   6.6138e-11 prot_Q13564 [extracellular] + pmet_HMR_5406 [cytosol] -> carbonate [cytosol]
   Genes: NAE1

31. (No4) (HMR_5406No4)
   6.6138e-11 prot_Q9Y2D0 [extracellular] + pmet_HMR_5406 [cytosol] -> carbonate [cytosol]
   Genes: CA5B

32. (arm) (arm_HMR_7794)
   H2O + PPi -> pmet_HMR_7794  (nucleus)
   Genes: LHPP or PPA2 or PRUNE1 or PPA1

33. (No1) (HMR_7794No1)
   4.9759e-06 prot_Q9H008 [extracellular] + pmet_HMR_7794 [nucleus] -> H+ [nucleus] + 2 Pi [nucleus]
   Genes: LHPP

34. (No2) (HMR_7794No2)
   4.9759e-06 prot_Q9H2U2 [extracellular] + pmet_HMR_7794 [nucleus] -> H+ [nucleus] + 2 Pi [nucleus]
   Genes: PPA2

35. (No3) (HMR_7794No3)
   4.9759e-06 prot_Q86TP1 [extracellular] + pmet_HMR_7794 [nucleus] -> H+ [nucleus] + 2 Pi [nucleus]
   Genes: PRUNE1

36. (No4) (HMR_7794No4)
   4.9759e-06 prot_Q15181 [extracellular] + pmet_HMR_7794 [nucleus] -> H+ [nucleus] + 2 Pi [nucleus]
   Genes: PPA1

37. (No1) (HMR_8751No1)
   CO2 [mitochondria] + H2O [mitochondria] + 6.6138e-11 prot_Q9Y2D0 [extracellular] -> carbonate [mitochondria]
   Genes: CA5B

38. (reversible) (No1) (HMR_8751_REVNo1)
   carbonate [mitochondria] + 6.6138e-11 prot_Q9Y2D0 [extracellular] -> CO2 [mitochondria] + H2O [mitochondria]
   Genes: CA5B

39. (No1) (HMR_8752No1)
   H2O2 [lysosome] + methanol [lysosome] + 2.9026e-07 prot_P30041 [extracellular] -> formaldehyde [lysosome] + 2 H2O [lysosome]
   Genes: PRDX6

40. Thioredoxin (Ubiquinone 10) Reductase (NADPH) (No1) (TRDR2No1)
   H+ [cytosol] + NADPH [cytosol] + ubiquinone [cytosol] + 8.3417e-06 prot_Q16881 [extracellular] -> NADP+ [cytosol] + ubiquinol [cytosol]
   Genes: TXNRD1

41. Thioredoxin (Ubiquinone 10) Reductase (NADH) (No1) (TRDR3No1)
   H+ [cytosol] + NADH [cytosol] + ubiquinone [cytosol] + 0.0013889 prot_Q16881 [extracellular] -> NAD+ [cytosol] + ubiquinol [cytosol]
   Genes: TXNRD1

42. Steroyl Coenzyme A, Hydrogen-Donor:Oxygen Oxidoreductase Polyunsaturated Fatty Acid Biosynthesis (arm) (arm_r0510)
   2 ferrocytochrome B5 + 2 H+ + O2 + palmitoyl-CoA -> pmet_r0510  (cytosol)
   Genes: SCD or SCD5

43. Steroyl Coenzyme A, Hydrogen-Donor:Oxygen Oxidoreductase Polyunsaturated Fatty Acid Biosynthesis (No1) (r0510No1)
   0.00079365 prot_O00767 [extracellular] + pmet_r0510 [cytosol] -> 2 ferricytochrome B5 [cytosol] + 2 H2O [cytosol] + palmitoleoyl-CoA [cytosol]
   Genes: SCD

44. Steroyl Coenzyme A, Hydrogen-Donor:Oxygen Oxidoreductase Polyunsaturated Fatty Acid Biosynthesis (No2) (r0510No2)
   0.00079365 prot_Q86SK9 [extracellular] + pmet_r0510 [cytosol] -> 2 ferricytochrome B5 [cytosol] + 2 H2O [cytosol] + palmitoleoyl-CoA [cytosol]
   Genes: SCD5

45. Steroyl Coenzyme A, Hydrogen-Donor:Oxygen Oxidoreductase Polyunsaturated Fatty Acid Biosynthesis (arm) (arm_r0511)
   2 ferrocytochrome B5 + 2 H+ + O2 + stearoyl-CoA -> pmet_r0511  (cytosol)
   Genes: SCD or SCD5

46. Steroyl Coenzyme A, Hydrogen-Donor:Oxygen Oxidoreductase Polyunsaturated Fatty Acid Biosynthesis (No1) (r0511No1)
   0.00079365 prot_O00767 [extracellular] + pmet_r0511 [cytosol] -> 2 ferricytochrome B5 [cytosol] + 2 H2O [cytosol] + oleoyl-CoA [cytosol]
   Genes: SCD

47. Steroyl Coenzyme A, Hydrogen-Donor:Oxygen Oxidoreductase Polyunsaturated Fatty Acid Biosynthesis (No2) (r0511No2)
   0.00079365 prot_Q86SK9 [extracellular] + pmet_r0511 [cytosol] -> 2 ferricytochrome B5 [cytosol] + 2 H2O [cytosol] + oleoyl-CoA [cytosol]
   Genes: SCD5

48. Sterol O-Acyltransferase (No1) (r1165No1)
   cholesterol [endoplasmic reticulum] + (2E)-hexadecenoyl-CoA [endoplasmic reticulum] + 2.69e-08 prot_P35610 [extracellular] -> cholesterol-ester-palmn [endoplasmic reticulum] + CoA [endoplasmic reticulum]
   Genes: SOAT1

49. Glycerol-3-Phosphate 1-O-Acyltransferase (No1) (r1186No1)
   sn-glycerol-3-phosphate [cytosol] + (2E)-hexadecenoyl-CoA [cytosol] + 0.0030259 prot_Q86UL3 [extracellular] -> 1-acylglycerol-3P-palmn [cytosol] + CoA [cytosol]
   Genes: GPAT4

50. D-Galactosyl-N-Acetyl-D-Galactosaminyl- (N-Acetylneuraminyl)-D- Galactosyl-D-Glucosylceramide Galactohydrolase (No1) (r1411No1)
   H2O + GM1 + 1.9069e-06 prot_P16278 -> galactose + GM2  (extracellular)
   Genes: GLB1

51. Acyl-CoA Oxidase (arm) (arm_r1446)
   butyryl-CoA + ubiquinone -> pmet_r1446  (mitochondria)
   Genes: ACOX3 or ACOX1

52. Acyl-CoA Oxidase (No1) (r1446No1)
   0.0012346 prot_O15254 [extracellular] + pmet_r1446 [mitochondria] -> crotonyl-CoA [mitochondria] + ubiquinol [mitochondria]
   Genes: ACOX3

53. Acyl-CoA Oxidase (No2) (r1446No2)
   0.0012346 prot_Q15067 [extracellular] + pmet_r1446 [mitochondria] -> crotonyl-CoA [mitochondria] + ubiquinol [mitochondria]
   Genes: ACOX1

54. P-Cresol Sulfate Formation from P-Cresol (No1) (PCSFNo1)
   PAPS [cytosol] + P-Cresol [cytosol] + 0.0022401 prot_P50225 [extracellular] -> PAP [cytosol] + P-Cresol Sulfate [cytosol]
   Genes: SULT1A1

55. Exchange of 5-S-Glutathionyl-L-Dopa (EX_CE5026[e])
   5-S-glutathionyl-L-dopa [extracellular] -> 5-S-glutathionyl-L-dopa [boundary]

56. Exchange of 5-S-Glutathionyl-L-Dopa (reversible) (EX_CE5026[e]_REV)
   5-S-glutathionyl-L-dopa [boundary] -> 5-S-glutathionyl-L-dopa [extracellular]

57. Exchange of 5-S-Cysteinylglycine Dopa (EX_5cysgly34dhphe[e])
   5-S-Cysteinylglycine Dopa [extracellular] -> 5-S-Cysteinylglycine Dopa [boundary]

58. Exchange of 5-S-Cysteinylglycine Dopa (reversible) (EX_5cysgly34dhphe[e]_REV)
   5-S-Cysteinylglycine Dopa [boundary] -> 5-S-Cysteinylglycine Dopa [extracellular]

59. Exchange of Galactosyl Glucosyl Ceramide (EX_galgluside_hs[e])
   Galactosyl Glucosyl Ceramide [extracellular] -> Galactosyl Glucosyl Ceramide [boundary]

60. Exchange of Galactosyl Glucosyl Ceramide (reversible) (EX_galgluside_hs[e]_REV)
   Galactosyl Glucosyl Ceramide [boundary] -> Galactosyl Glucosyl Ceramide [extracellular]

61. Exchange of Gibberellin A1 (EX_ga1_hs[e])
   GA1 [extracellular] -> GA1 [boundary]

62. Exchange of Gibberellin A1 (reversible) (EX_ga1_hs[e]_REV)
   GA1 [boundary] -> GA1 [extracellular]

63. Exchange of Ganglioside Gm1 (EX_gm1_hs[e])
   Ganglioside Gm1 [extracellular] -> Ganglioside Gm1 [boundary]

64. Exchange of Ganglioside Gm1 (reversible) (EX_gm1_hs[e]_REV)
   Ganglioside Gm1 [boundary] -> Ganglioside Gm1 [extracellular]

65. Exchange of Gm1B (EX_gm1b_hs[e])
   GM1b [extracellular] -> GM1b [boundary]

66. Exchange of Gm1B (reversible) (EX_gm1b_hs[e]_REV)
   GM1b [boundary] -> GM1b [extracellular]

67. Exchange of Gd1B (EX_gd1b_hs[e])
   GD1b [extracellular] -> GD1b [boundary]

68. Exchange of Gd1B (reversible) (EX_gd1b_hs[e]_REV)
   GD1b [boundary] -> GD1b [extracellular]

69. Exchange of Gt1B (EX_gt1b_hs[e])
   GT1b [extracellular] -> GT1b [boundary]

70. Exchange of Gt1B (reversible) (EX_gt1b_hs[e]_REV)
   GT1b [boundary] -> GT1b [extracellular]

71. 2-Amino-4-Hydroxy-6- (Erythro-1, 2, 3-Trihydroxypropyl) Dihydropteridine Triphosphate Phosphohydrolase (Alkaline Optimum) (No1) (r0707No1)
   3 H2O + 6-[(1S,2R)-1,2-dihydroxy-3-triphosphooxypropyl]-7,8-dihydropterin + 2.8607e-07 prot_P05186 -> dihydroneopterin + 2 H+ + 3 Pi  (extracellular)
   Genes: ALPL

72. 2-Amino-4-Hydroxy-6- (Erythro-1, 2, 3-Trihydroxypropyl) Dihydropteridine Triphosphate Phosphohydrolase (Alkaline Optimum) (reversible) (No1) (r0707_REVNo1)
   dihydroneopterin + 2 H+ + 3 Pi + 2.8607e-07 prot_P05186 -> 3 H2O + 6-[(1S,2R)-1,2-dihydroxy-3-triphosphooxypropyl]-7,8-dihydropterin  (extracellular)
   Genes: ALPL

73. 3, 4-Dihydroxymandelaldehyde:NAD+ Oxidoreductase Tyrosine Metabolism (arm) (arm_r0752)
   H2O + NAD+ + 3,4-dihydroxymandelaldehyde -> pmet_r0752  (mitochondria)
   Genes: ALDH3B1 or ALDH1A3

74. 3, 4-Dihydroxymandelaldehyde:NAD+ Oxidoreductase Tyrosine Metabolism (No1) (r0752No1)
   6.132e-06 prot_P43353 [extracellular] + pmet_r0752 [mitochondria] -> 2 H+ [mitochondria] + NADH [mitochondria] + 3,4-dihydroxymandelate [mitochondria]
   Genes: ALDH3B1

75. 3, 4-Dihydroxymandelaldehyde:NAD+ Oxidoreductase Tyrosine Metabolism (reversible) (arm) (arm_r0752_REV)
   2 H+ + NADH + 3,4-dihydroxymandelate -> pmet_r0752_REV  (mitochondria)
   Genes: ALDH3B1 or ALDH1A3

76. 3, 4-Dihydroxymandelaldehyde:NAD+ Oxidoreductase Tyrosine Metabolism (reversible) (No1) (r0752_REVNo1)
   5.2411e-06 prot_P43353 [extracellular] + pmet_r0752_REV [mitochondria] -> H2O [mitochondria] + NAD+ [mitochondria] + 3,4-dihydroxymandelaldehyde [mitochondria]
   Genes: ALDH3B1

77. 3, 4-Dihydroxymandelaldehyde:NADP+ Oxidoreductase Tyrosine Metabolism (arm) (arm_r0753)
   H2O + NADP+ + 3,4-dihydroxymandelaldehyde -> pmet_r0753  (mitochondria)
   Genes: ALDH3B1 or ALDH1A3

78. 3, 4-Dihydroxymandelaldehyde:NADP+ Oxidoreductase Tyrosine Metabolism (No1) (r0753No1)
   7.1592e-06 prot_P43353 [extracellular] + pmet_r0753 [mitochondria] -> 2 H+ [mitochondria] + NADPH [mitochondria] + 3,4-dihydroxymandelate [mitochondria]
   Genes: ALDH3B1

79. 3, 4-Dihydroxymandelaldehyde:NADP+ Oxidoreductase Tyrosine Metabolism (No2) (r0753No2)
   7.1592e-06 prot_P47895 [extracellular] + pmet_r0753 [mitochondria] -> 2 H+ [mitochondria] + NADPH [mitochondria] + 3,4-dihydroxymandelate [mitochondria]
   Genes: ALDH1A3

80. 3, 4-Dihydroxymandelaldehyde:NAD+ Oxidoreductase Tyrosine Metabolism (reversible) (No2) (r0752_REVNo2)
   5.2411e-06 prot_P47895 [extracellular] + pmet_r0752_REV [mitochondria] -> H2O [mitochondria] + NAD+ [mitochondria] + 3,4-dihydroxymandelaldehyde [mitochondria]
   Genes: ALDH1A3

81. 3, 4-Dihydroxymandelaldehyde:NAD+ Oxidoreductase Tyrosine Metabolism (No2) (r0752No2)
   6.132e-06 prot_P47895 [extracellular] + pmet_r0752 [mitochondria] -> 2 H+ [mitochondria] + NADH [mitochondria] + 3,4-dihydroxymandelate [mitochondria]
   Genes: ALDH1A3

82. 3-Methoxy-4-Hydroxyphenylacetaldehyde:NAD+ Oxidoreductase Tyrosine Metabolism (arm) (arm_r0754)
   H2O + NAD+ + 3-methoxy-4-hydroxyphenylacetaldehyde -> pmet_r0754  (mitochondria)
   Genes: ALDH3B1 or ALDH1A3

83. 3-Methoxy-4-Hydroxyphenylacetaldehyde:NAD+ Oxidoreductase Tyrosine Metabolism (No1) (r0754No1)
   6.132e-06 prot_P43353 [extracellular] + pmet_r0754 [mitochondria] -> 2 H+ [mitochondria] + NADH [mitochondria] + homovanillate [mitochondria]
   Genes: ALDH3B1

84. 3-Methoxy-4-Hydroxyphenylacetaldehyde:NAD+ Oxidoreductase Tyrosine Metabolism (reversible) (arm) (arm_r0754_REV)
   2 H+ + NADH + homovanillate -> pmet_r0754_REV  (mitochondria)
   Genes: ALDH3B1 or ALDH1A3

85. 3-Methoxy-4-Hydroxyphenylacetaldehyde:NAD+ Oxidoreductase Tyrosine Metabolism (reversible) (No1) (r0754_REVNo1)
   5.2411e-06 prot_P43353 [extracellular] + pmet_r0754_REV [mitochondria] -> H2O [mitochondria] + NAD+ [mitochondria] + 3-methoxy-4-hydroxyphenylacetaldehyde [mitochondria]
   Genes: ALDH3B1

86. 3-Methoxy-4-Hydroxyphenylacetaldehyde:NADP+ Oxidoreductase Tyrosine Metabolism (arm) (arm_r0755)
   H2O + NADP+ + 3-methoxy-4-hydroxyphenylacetaldehyde -> pmet_r0755  (mitochondria)
   Genes: ALDH3B1 or ALDH1A3

87. 3-Methoxy-4-Hydroxyphenylacetaldehyde:NADP+ Oxidoreductase Tyrosine Metabolism (No1) (r0755No1)
   7.1592e-06 prot_P43353 [extracellular] + pmet_r0755 [mitochondria] -> 2 H+ [mitochondria] + NADPH [mitochondria] + homovanillate [mitochondria]
   Genes: ALDH3B1

88. 3-Methoxy-4-Hydroxyphenylacetaldehyde:NADP+ Oxidoreductase Tyrosine Metabolism (No2) (r0755No2)
   7.1592e-06 prot_P47895 [extracellular] + pmet_r0755 [mitochondria] -> 2 H+ [mitochondria] + NADPH [mitochondria] + homovanillate [mitochondria]
   Genes: ALDH1A3

89. 3-Methoxy-4-Hydroxyphenylacetaldehyde:NAD+ Oxidoreductase Tyrosine Metabolism (reversible) (No2) (r0754_REVNo2)
   5.2411e-06 prot_P47895 [extracellular] + pmet_r0754_REV [mitochondria] -> H2O [mitochondria] + NAD+ [mitochondria] + 3-methoxy-4-hydroxyphenylacetaldehyde [mitochondria]
   Genes: ALDH1A3

90. 3-Methoxy-4-Hydroxyphenylacetaldehyde:NAD+ Oxidoreductase Tyrosine Metabolism (No2) (r0754No2)
   6.132e-06 prot_P47895 [extracellular] + pmet_r0754 [mitochondria] -> 2 H+ [mitochondria] + NADH [mitochondria] + homovanillate [mitochondria]
   Genes: ALDH1A3

91. 3-Methoxy-4-Hydroxyphenylglycolaldehyde:NAD+ Oxidoreductase Tyrosine Metabolism (arm) (arm_r0756)
   H2O + NAD+ + 3-methoxy-4-hydroxyphenylglycolaldehyde -> pmet_r0756  (mitochondria)
   Genes: ALDH3B1 or ALDH1A3

92. 3-Methoxy-4-Hydroxyphenylglycolaldehyde:NAD+ Oxidoreductase Tyrosine Metabolism (No1) (r0756No1)
   6.132e-06 prot_P43353 [extracellular] + pmet_r0756 [mitochondria] -> 2 H+ [mitochondria] + NADH [mitochondria] + vanillylmandelate [mitochondria]
   Genes: ALDH3B1

93. 3-Methoxy-4-Hydroxyphenylglycolaldehyde:NAD+ Oxidoreductase Tyrosine Metabolism (reversible) (arm) (arm_r0756_REV)
   2 H+ + NADH + vanillylmandelate -> pmet_r0756_REV  (mitochondria)
   Genes: ALDH3B1 or ALDH1A3

94. 3-Methoxy-4-Hydroxyphenylglycolaldehyde:NAD+ Oxidoreductase Tyrosine Metabolism (reversible) (No1) (r0756_REVNo1)
   5.2411e-06 prot_P43353 [extracellular] + pmet_r0756_REV [mitochondria] -> H2O [mitochondria] + NAD+ [mitochondria] + 3-methoxy-4-hydroxyphenylglycolaldehyde [mitochondria]
   Genes: ALDH3B1

95. 3-Methoxy-4-Hydroxyphenylglycolaldehyde:NADP+ Oxidoreductase Tyrosine Metabolism (arm) (arm_r0757)
   H2O + NADP+ + 3-methoxy-4-hydroxyphenylglycolaldehyde -> pmet_r0757  (mitochondria)
   Genes: ALDH3B1 or ALDH1A3

96. 3-Methoxy-4-Hydroxyphenylglycolaldehyde:NADP+ Oxidoreductase Tyrosine Metabolism (No1) (r0757No1)
   7.1592e-06 prot_P43353 [extracellular] + pmet_r0757 [mitochondria] -> 2 H+ [mitochondria] + NADPH [mitochondria] + vanillylmandelate [mitochondria]
   Genes: ALDH3B1

97. 3-Methoxy-4-Hydroxyphenylglycolaldehyde:NADP+ Oxidoreductase Tyrosine Metabolism (No2) (r0757No2)
   7.1592e-06 prot_P47895 [extracellular] + pmet_r0757 [mitochondria] -> 2 H+ [mitochondria] + NADPH [mitochondria] + vanillylmandelate [mitochondria]
   Genes: ALDH1A3

98. 3-Methoxy-4-Hydroxyphenylglycolaldehyde:NAD+ Oxidoreductase Tyrosine Metabolism (reversible) (No2) (r0756_REVNo2)
   5.2411e-06 prot_P47895 [extracellular] + pmet_r0756_REV [mitochondria] -> H2O [mitochondria] + NAD+ [mitochondria] + 3-methoxy-4-hydroxyphenylglycolaldehyde [mitochondria]
   Genes: ALDH1A3

99. 3-Methoxy-4-Hydroxyphenylglycolaldehyde:NAD+ Oxidoreductase Tyrosine Metabolism (No2) (r0756No2)
   6.132e-06 prot_P47895 [extracellular] + pmet_r0756 [mitochondria] -> 2 H+ [mitochondria] + NADH [mitochondria] + vanillylmandelate [mitochondria]
   Genes: ALDH1A3

100. Uroporphyrinogen I Carboxy-Lyase (No1) (r0774No1)
   4 H+ + uroporphyrinogen I + 0.00087627 prot_P06132 -> 4 CO2 + coproporphyrinogen I  (extracellular)
   Genes: UROD

101. Uroporphyrinogen I Carboxy-Lyase (reversible) (No1) (r0774_REVNo1)
   4 CO2 + coproporphyrinogen I + 0.00087627 prot_P06132 -> 4 H+ + uroporphyrinogen I  (extracellular)
   Genes: UROD

102. Hydroxysteroid (17-Beta) Dehydrogenase 7 (No1) (r1135No1)
   3 H+ [endoplasmic reticulum] + NADP+ [endoplasmic reticulum] + 3-keto-4-methylzymosterol [endoplasmic reticulum] + 4.7893e-05 prot_P56937 [extracellular] -> NADPH [endoplasmic reticulum] + 4alpha-methylzymosterol [endoplasmic reticulum]
   Genes: HSD17B7

103. Hydroxysteroid (17-Beta) Dehydrogenase 7 (reversible) (No1) (r1135_REVNo1)
   NADPH [endoplasmic reticulum] + 4alpha-methylzymosterol [endoplasmic reticulum] + 0.00038052 prot_P56937 [extracellular] -> 3 H+ [endoplasmic reticulum] + NADP+ [endoplasmic reticulum] + 3-keto-4-methylzymosterol [endoplasmic reticulum]
   Genes: HSD17B7

104. 2-Deoxyuridine 5-Diphosphate:Oxidized-Thioredoxin 2-Oxidoreductase (arm) (arm_r1431)
   dADP + H2O + oxidized thioredoxin -> pmet_r1431  (mitochondria)
   Genes: (RRM2B and TXN2 and RRM1 and RRM2) or (RRM2B and TXN and RRM1 and RRM2)

105. 2-Deoxyuridine 5-Diphosphate:Oxidized-Thioredoxin 2-Oxidoreductase (No1) (r1431No1)
   0.00095785 prot_P23921 [extracellular] + 0.00095785 prot_P31350 [extracellular] + 0.00095785 prot_Q7LG56 [extracellular] + 0.00095785 prot_Q99757 [extracellular] + pmet_r1431 [mitochondria] -> ADP [mitochondria] + thioredoxin [mitochondria]
   Genes: RRM2B and TXN2 and RRM1 and RRM2

106. NADPH:Oxidized-Thioredoxin Oxidoreductase (arm) (arm_r1433)
   NADP+ + thioredoxin -> pmet_r1433  (mitochondria)
   Genes: TXNRD2 or TXNRD1

107. NADPH:Oxidized-Thioredoxin Oxidoreductase (No1) (r1433No1)
   5.9647e-06 prot_Q9NNW7 [extracellular] + pmet_r1433 [mitochondria] -> H+ [mitochondria] + NADPH [mitochondria] + oxidized thioredoxin [mitochondria]
   Genes: TXNRD2

108. 2-Deoxyuridine 5-Diphosphate:Oxidized-Thioredoxin 2-Oxidoreductase (arm) (arm_r1432)
   dGDP + H2O + oxidized thioredoxin -> pmet_r1432  (mitochondria)
   Genes: (RRM2B and TXN2 and RRM1 and RRM2) or (RRM2B and TXN and RRM1 and RRM2)

109. 2-Deoxyuridine 5-Diphosphate:Oxidized-Thioredoxin 2-Oxidoreductase (No1) (r1432No1)
   0.00095785 prot_P23921 [extracellular] + 0.00095785 prot_P31350 [extracellular] + 0.00095785 prot_Q7LG56 [extracellular] + 0.00095785 prot_Q99757 [extracellular] + pmet_r1432 [mitochondria] -> GDP [mitochondria] + thioredoxin [mitochondria]
   Genes: RRM2B and TXN2 and RRM1 and RRM2

110. 2-Deoxyuridine 5-Diphosphate:Oxidized-Thioredoxin 2-Oxidoreductase (No2) (r1432No2)
   0.00095785 prot_P23921 [extracellular] + 0.00095785 prot_P31350 [extracellular] + 0.00095785 prot_Q7LG56 [extracellular] + 0.00095785 prot_P10599 [extracellular] + pmet_r1432 [mitochondria] -> GDP [mitochondria] + thioredoxin [mitochondria]
   Genes: RRM2B and TXN and RRM1 and RRM2

111. NADPH:Oxidized-Thioredoxin Oxidoreductase (No2) (r1433No2)
   5.9647e-06 prot_Q16881 [extracellular] + pmet_r1433 [mitochondria] -> H+ [mitochondria] + NADPH [mitochondria] + oxidized thioredoxin [mitochondria]
   Genes: TXNRD1

112. 2-Deoxyuridine 5-Diphosphate:Oxidized-Thioredoxin 2-Oxidoreductase (No2) (r1431No2)
   0.00095785 prot_P23921 [extracellular] + 0.00095785 prot_P31350 [extracellular] + 0.00095785 prot_Q7LG56 [extracellular] + 0.00095785 prot_P10599 [extracellular] + pmet_r1431 [mitochondria] -> ADP [mitochondria] + thioredoxin [mitochondria]
   Genes: RRM2B and TXN and RRM1 and RRM2

113. 2',3'-Cyclic-Nucleotide 3'-Phosphodiesterase (No1) (RE1860ENo1)
   H2O + 2,3-cyclic-UMP + 8.3333e-08 prot_P09543 -> H+ + 3-UMP  (extracellular)
   Genes: CNP

114. 2',3'-Cyclic-Nucleotide 3'-Phosphodiesterase (reversible) (No1) (RE1860E_REVNo1)
   H+ + 3-UMP + 8.3333e-08 prot_P09543 -> H2O + 2,3-cyclic-UMP  (extracellular)
   Genes: CNP